MetaCyc:serotonin and melatonin biosynthesis II in an organism or community that the file does not name
Subsystem of Model Exported from COBRA Toolbox (emilpaulitz/PCM), a genome-scale metabolic model of an organism or community that the file does not name. It holds 7 reactions and 2 genes.

1. transport of tryptophan
   L-Tryptophan [chloroplast] → Melatonin biosynthesis ex-/import constraint [chloroplast] + L-Tryptophan [cytosol]

2. transport of serotonin
   Melatonin biosynthesis ex-/import constraint [chloroplast] + Serotonin [cytosol] → Serotonin [chloroplast]

3. acetyl-CoA:aralkylamine N-acetyltransferase, EC 2.3.1.87
   [FA0705] CoA 2:0 [Acetyl coenzyme A] + Serotonin → CoA + N-Acetylserotonin  (chloroplast)
   Genes: At1g26220 or At1g32070
   Rhea 25217, 25218; KEGG R02911; MetaNetX MNXR146465
   Note: Imported from aragem model, gpr from Uniprot

4. transport of N-Acetylserotonin
   N-Acetylserotonin [chloroplast] → Melatonin precursor export pseudo metabolite [chloroplast] + N-Acetylserotonin [cytosol]

5. transport of 5-methoxytryptamine
   Melatonin biosynthesis ex-/import constraint [chloroplast] + 5-Methoxytryptamine [cytosol] → 5-Methoxytryptamine [chloroplast]

6. SNAT reaction producing melatonin
   [FA0705] CoA 2:0 [Acetyl coenzyme A] + 5-Methoxytryptamine → CoA + Melatonin  (chloroplast)
   Genes: At1g32070

7. transport of melatonin
   Melatonin [chloroplast] → Melatonin precursor export pseudo metabolite [chloroplast] + Melatonin [cytosol]

Genes: At1g26220, At1g32070